# De Novo Triacylglycerol Biosynthesis TG(18:1(11Z)/24:0/18:1(9Z)) (SMP0154776)

Organism: Bos taurus
Category: Metabolite Pathway / Metabolic
Propagated by homology from SMP0021763

## Description
A triglyceride (TG, triacylglycerol, TAG, or triacylglyceride) is an ester derived from glycerol and three fatty acids. Triglycerides are the main constituents of body fat in humans and other animals, as well as vegetable fat. They are also present in the blood to enable the bidirectional transference of adipose fat and blood glucose from the liver, and are a major component of human skin oils. (Wikipedia) De novo biosynthesis of triglycerides is also known as the phosphatidic acid pathway, and it is mainly associated with the liver and adipose tissue. All membrane-localized enzymes are coloured dark green in the image. First, dihydroxyacetone phosphate (or glycerone phosphate) from glycolysis is used by the cytosolic enzyme glycerol-3-phosphate dehydrogenase [NAD(+)] to synthesize sn-glycerol 3-phosphate. Second, the mitochondrial outer membrane enzyme glycerol-3-phosphate acyltransferase esterifies an acyl-group to the sn-1 position of sn-glycerol 3-phosphate to form 1-acyl-sn-glycerol 3-phosphate (lysophosphatidic acid or LPA). The next three steps are localized to the endoplasmic reticulum membrane. The enzyme 1-acyl-sn-glycerol-3-phosphate acyltransferase converts LPA into phosphatidic acid (1,2-diacyl-sn-glycerol 3-phosphate) by esterifying an acyl-group to the sn-2 position of the glycerol backbone. Next, magnesium-dependent phosphatidate phosphatase catalyzes the conversion of phosphatidic acid into diacylglycerol. Last, the enzyme diacylglycerol O-acyltransferase synthesizes triacylglycerol from diacylglycerol and a fatty acyl-CoA.

## Reactions among these elements
1. Dihydroxyacetone phosphate + NADH => Glycerol 3-phosphate + NAD; catalyst: Glycerol-3-phosphate dehydrogenase [NAD(+)], cytoplasmic (GPD1)
2. cis-Vaccenoyl-CoA + Glycerol 3-phosphate => Coenzyme A + LysoPA(18:1(11Z)/0:0); catalyst: Glycerol-3-phosphate acyltransferase (GNPAT), glycerol-3-phosphate acyltransferase
3. LysoPA(18:1(11Z)/0:0) + Tetracosanoyl-CoA   => Coenzyme A + PA(18:1(11Z)/24:0); catalyst: 1-Acyl-sn-glycerol-3-phosphate acyltransferase (AGPAT1)
4. PA(18:1(11Z)/24:0) + Water => DG(18:1(11Z)/24:0/0:0) + Phosphate; catalyst: Phosphatidate phosphatase
5. DG(18:1(11Z)/24:0/0:0) + Oleoyl-CoA => TG(18:1(11Z)/24:0/18:1(9Z)) + Coenzyme A; catalyst: Diacylglycerol O-acyltransferase

## Proteins
Glycerol-3-phosphate dehydrogenase [NAD(+)], cytoplasmic (GPD1, Q5EA88)

## Metabolites
cis-Vaccenoyl-CoA; Coenzyme A; DG(18:1(11Z)/24:0/0:0); Dihydroxyacetone phosphate; Glycerol 3-phosphate; Hydrogen Ion; LysoPA(18:1(11Z)/0:0); NAD; NADH; Oleoyl-CoA; PA(18:1(11Z)/24:0); Phosphate; Tetracosanoyl-CoA  ; TG(18:1(11Z)/24:0/18:1(9Z)); Water

## References
PMID 16305752, PMID 16276094, PMID 11860120, PMID 19393038, PMID 11827942, PMID 12077321